370_genome (pavan-kumar-s/community_modelling): pentose phosphate pathway (partial)
Organism: an organism or community that the file does not name
11 reactions and 2 genes.

reaction | equation | compartment | EC | gene rule | PMID
D-Ribulose-5-phosphate 3-epimerase | D-Ribulose5-phosphate <-> D-Xylulose5-phosphate | cytosol | 5.1.3.1 | NODE_1_656510_657112 | -
D-Fructose 6-phosphate:D-glyceraldehyde-3-phosphate glycolaldehyde transferase | D-fructose-6-phosphate + Glyceraldehyde3-phosphate <-> D-Erythrose4-phosphate + D-Xylulose5-phosphate | cytosol | 2.2.1.1 | NODE_1_890232_892298 | -
Sedoheptulose-7-phosphate:D-glyceraldehyde-3-phosphate glycolaldehyde transferase | Glyceraldehyde3-phosphate + Sedoheptulose7-phosphate <-> ribose-5-phosphate + D-Xylulose5-phosphate | cytosol | 2.2.1.1 | NODE_1_890232_892298 | -
sedoheptulose-7-phosphate:D-glyceraldehyde-3-phosphate glycolaldehydetransferase | ribose-5-phosphate + Aminofructose 6-phosphate <-> Sedoheptulose7-phosphate + Iminoerythrose 4-phosphate | cytosol | 2.2.1.1 | NODE_1_890232_892298 | -
D-Sedoheptulose-7-phosphate:thiamin diphosphate glycolaldehydetransferase | TPP + Sedoheptulose7-phosphate <-> ribose-5-phosphate + 2-(1,2-Dihydroxyethyl)-TPP | cytosol | 2.2.1.1 | NODE_1_890232_892298 | -
D-xylulose-5-phosphate:thiamin diphosphate glycolaldehydetransferase | TPP + D-Xylulose5-phosphate <-> Glyceraldehyde3-phosphate + 2-(1,2-Dihydroxyethyl)-TPP | cytosol | 2.2.1.1 | NODE_1_890232_892298 | -
Sedoheptulose-7-phosphate:D-glyceraldehyde-3-phosphate glycolaldehyde transferase | Glyceraldehyde3-phosphate + Sedoheptulose7-phosphate <-> D-Xylulose5-phosphate + alpha-D-Ribose 5-phosphate | cytosol | 2.2.1.1 | NODE_1_890232_892298 | -
beta-D-Fructose 6-phosphate:D-glyceraldehyde-3-phosphate glycolaldehyde transferase | Glyceraldehyde3-phosphate + 6-O-phosphonato-beta-D-fructofuranose <-> D-Erythrose4-phosphate + D-Xylulose5-phosphate | cytosol | 2.2.1.1 | NODE_1_890232_892298 | -
sedoheptulose-7-phosphate:D-glyceraldehyde-3-phosphate glycolaldehydetransferase | Aminofructose 6-phosphate + alpha-D-Ribose 5-phosphate <-> Sedoheptulose7-phosphate + Iminoerythrose 4-phosphate | cytosol | 2.2.1.1 | NODE_1_890232_892298 | -
D-Sedoheptulose-7-phosphate:thiamin diphosphate glycolaldehydetransferase | TPP + Sedoheptulose7-phosphate <-> 2-(1,2-Dihydroxyethyl)-TPP + alpha-D-Ribose 5-phosphate | cytosol | 2.2.1.1 | NODE_1_890232_892298 | -
Ribulose Phosphate 3 Epimerase | L-ribulose-5-phosphate <-> L-Xylulose 5-phosphate | cytosol | 5.1.3.1 | NODE_1_656510_657112 | -